Path2Models BMID000000140905: Alanine, aspartate and glutamate metabolism
Organism: Homo sapiens
36 reactions and 79 genes.
The model assigns no subsystems; reactions are grouped by the KEGG pathway of their KEGG reaction, so a group may be only a fragment of its pathway. Arrows are two-way because the pipeline did not curate directions.

1. 5-phosphoribosylamine:diphosphate phospho-alpha-D-ribosyltransferase (glutamate-amidating) (MNXR55597_i), EC 2.4.2.14
   H2O + L-glutamine zwitterion + 5-phosphoribosyl diphosphate <-> diphosphate(3-) + 5-phosphonato-D-ribosylaminium(1-) + L-glutamate  (intracellular)
   Genes: PPAT or MetaCyc_HS05157_MONOMER or MetaCyc_HS17638_MONOMER

2. hydrogen-carbonate:L-glutamine amido-ligase (ADP-forming, carbamate-phosphorylating) (MNXR33037_i), EC 6.3.5.5
   H2O + 2 ATP + L-glutamine zwitterion + bicarbonate <-> 2 H(+) + carbamoyl phosphate(2-) + 2 ADP + L-glutamate + phosphate  (intracellular)
   Genes: CAD or MetaCyc_ENSG00000084774_MONOMER

3. carbamoyl-phosphate:L-aspartate carbamoyltransferase (MNXR856_i), EC 2.1.3.2
   H(+) + N-carbamoyl-L-aspartate(2-) + phosphate <-> carbamoyl phosphate(2-) + L-aspartate(1-)  (intracellular)
   Genes: CAD or MetaCyc_ENSG00000084774_MONOMER

4. IMP:L-aspartate ligase (GDP-forming) (MNXR54990_i), EC 6.3.4.4
   H(+) + IMP(2-) + L-aspartate(1-) + GTP <-> 2 H(+) + GDP(2-) + N(6)-(1,2-dicarboxylatoethyl)-AMP(4-) + phosphate  (intracellular)
   Genes: ADSS1 or ADSS2 or MetaCyc_HS11919_MONOMER or MetaCyc_HS16667_MONOMER or MetaCyc_HS00510_MONOMER

5. N6-(1,2-dicarboxyethyl)AMP AMP-lyase (fumarate-forming) (MNXR514_i), EC 4.3.2.2
   AMP + fumarate(2-) <-> N(6)-(1,2-dicarboxylatoethyl)-AMP(4-)  (intracellular)
   Genes: ADSL or MetaCyc_HS02059_MONOMER

6. N-Acetyl-L-aspartate amidohydrolase (MNXR3690_i), EC 3.5.1.15
   H2O + N-acetyl-L-aspartate(2-) <-> acetate + L-aspartate(1-)  (intracellular)
   Genes: ASPA or ACY3

7. L-aspartate:L-glutamine amido-ligase (AMP-forming) (MNXR33036_i), EC 6.3.5.4
   H2O + ATP + L-glutamine zwitterion + L-aspartate(1-) <-> H(+) + diphosphate(3-) + AMP + L-asparagine zwitterion + L-glutamate  (intracellular)
   Genes: ASNS or MetaCyc_HS01002_MONOMER

8. L-aspartate:ammonia ligase (AMP-forming) (MNXR844_i), EC 6.3.1.1, 6.3.5.4
   H(+) + diphosphate(3-) + AMP + L-asparagine zwitterion <-> NH4(+) + ATP + L-aspartate(1-)  (intracellular)
   Genes: ASNS

9. L-Aspartic acid:oxygen oxidoreductase (deaminating) (MNXR863_i), EC 1.4.3.15, 1.4.3.16, 1.4.3.2
   H2O + dioxygen + L-aspartate(1-) <-> NH4(+) + hydrogen peroxide + oxaloacetate  (intracellular)
   Genes: IL4I1

10. 2-oxosuccinamate amidohydrolase (MNXR5695_i), EC 3.5.1.-, 3.5.1.3
   H2O + 2-oxosuccinamate <-> NH4(+) + oxaloacetate  (intracellular)
   Genes: NIT2

11. D-Aspartate:oxygen oxidoreductase (deaminating) (MNXR1438_i), EC 1.4.3.1, 1.4.3.15
   H2O + dioxygen + D-aspartate(1-) <-> NH4(+) + hydrogen peroxide + oxaloacetate  (intracellular)
   Genes: DDO

12. L-glutamate:NAD+ oxidoreductase (deaminating) (MNXR32818_i), EC 1.4.1.2, 1.4.1.3, 1.4.1.4
   H2O + NAD(+) + L-glutamate <-> H(+) + NADH(2-) + NH4(+) + 2-oxoglutarate  (intracellular)
   Genes: GLUD1 or GLUD2

13. L-Aspartate:2-oxoglutarate aminotransferase (MNXR32641_i), EC 2.6.1.1
   oxaloacetate + L-glutamate <-> 2-oxoglutarate + L-aspartate(1-)  (intracellular)
   Genes: GOT1 or GOT2 or GPT or GPT2 or MetaCyc_HS04361_MONOMER or MetaCyc_HS14628_MONOMER or MetaCyc_HS16074_MONOMER or MetaCyc_HS09890_MONOMER or MetaCyc_HS04858_MONOMER

14. L-Alanine:2-oxoglutarate aminotransferase (MNXR32635_i), EC 2.6.1.2
   pyruvate + L-glutamate <-> 2-oxoglutarate + L-alanine zwitterion  (intracellular)
   Genes: GPT or GPT2 or AGXT or AGXT2 or GOT1 or GOT2 or MetaCyc_HS09332_MONOMER or MetaCyc_HS09610_MONOMER

15. L-Glutamate:NADP+ oxidoreductase (deaminating) (MNXR33333_i), EC 1.4.1.13, 1.4.1.2, 1.4.1.3, 1.4.1.4
   H2O + NADP(+) + L-glutamate <-> H(+) + NH4(+) + 2-oxoglutarate + NADPH  (intracellular)
   Genes: GLUD1 or GLUD2 or MetaCyc_HS00018_MONOMER or MetaCyc_HS07548_MONOMER

16. 4-aminobutanoate:2-oxoglutarate aminotransferase (MNXR30569_i), EC 2.6.1.19
   4-oxobutanoate + L-glutamate <-> 4-aminobutanoate + 2-oxoglutarate  (intracellular)
   Genes: ABAT or MetaCyc_HS02477_MONOMER

17. L-glutamate 1-carboxy-lyase (4-aminobutanoate-forming) (MNXR31600_i), EC 4.1.1.15, 4.1.1.19
   H(+) + L-glutamate <-> CO(2) + 4-aminobutanoate  (intracellular)
   Genes: GAD1 or GAD2 or MetaCyc_HS06208_MONOMER or MetaCyc_HS05215_MONOMER or MetaCyc_HS13905_MONOMER

18. 4-aminobutyrate transaminase (pyruvate dependent) (MNXR22781_i), EC 2.6.1.-, 2.6.1.96
   4-oxobutanoate + L-alanine zwitterion <-> 4-aminobutanoate + pyruvate  (intracellular)
   Genes: ABAT

19. L-Alanine:glyoxylate aminotransferase (MNXR574_i), EC 2.6.1.44
   pyruvate + glycine <-> L-alanine zwitterion + glyoxylate  (intracellular)
   Genes: AGXT or AGXT2 or GPT or GPT2 or MetaCyc_HS03685_MONOMER or MetaCyc_HS10525_MONOMER

20. L-Alanine:NAD+ oxidoreductase (deaminating) (MNXR621_i), EC 1.4.1.1
   H2O + L-alanine zwitterion + NAD(+) <-> H(+) + NADH(2-) + NH4(+) + pyruvate  (intracellular)
   Genes: AGXT or GPT or AGXT2 or GPT2

21. Succinate-semialdehyde:NAD+ oxidoreductase (MNXR4909_i), EC 1.2.1.16, 1.2.1.24
   2 H(+) + NADH(2-) + succinate(2-) <-> 4-oxobutanoate + H2O + NAD(+)  (intracellular)
   Genes: ALDH5A1 or MetaCyc_HS03550_MONOMER

22. (S)-1-pyrroline-5-carboxylate:NAD+ oxidoreductase (MNXR32068_i), EC 1.5.1.-, 1.5.1.12
   2 H2O + (S)-1-pyrroline-5-carboxylate + NAD(+) <-> H(+) + NADH(2-) + L-glutamate  (intracellular)
   Genes: ALDH4A1 or MetaCyc_HS14757_MONOMER

23. L-Glutamate:ammonia ligase (ADP-forming) (MNXR32767_i), EC 6.3.1.2
   H(+) + L-glutamine zwitterion + ADP + phosphate <-> NH4(+) + ATP + L-glutamate  (intracellular)
   Genes: GLUL or GLS2 or GLS or MetaCyc_HS06066_MONOMER or MetaCyc_HS17115_MONOMER

24. L-Glutamine amidohydrolase (MNXR32746_i), EC 1.4.1.13, 1.4.7.1, 3.5.1.2, 3.5.1.38, 4.3.3.6, 6.3.5.4, 6.3.5.5
   H2O + L-glutamine zwitterion <-> NH4(+) + L-glutamate  (intracellular)
   Genes: GLS2 or GLS or GLUL or MetaCyc_HS01002_MONOMER or MetaCyc_HS03886_MONOMER or MetaCyc_HS06001_MONOMER

25. (S)-1-pyrroline-5-carboxylate:NADP+ oxidoreductase (MNXR32829_i), EC 1.5.1.12
   2 H2O + (S)-1-pyrroline-5-carboxylate + NADP(+) <-> H(+) + NADPH + L-glutamate  (intracellular)
   Genes: ALDH4A1 or MetaCyc_HS00056_MONOMER or MetaCyc_HS14757_MONOMER

26. L-glutamine:D-fructose-6-phosphate isomerase (deaminating) (MNXR37162_i), EC 2.6.1.16
   L-glutamine zwitterion + beta-D-fructofuranose 6-phosphate(2-) <-> 2-ammonio-2-deoxy-D-glucopyranose 6-phosphate(1-) + L-glutamate  (intracellular)
   Genes: GFPT1 or GFPT2 or GNPDA1 or GNPDA2 or MetaCyc_HS05529_MONOMER or MetaCyc_HS09974_MONOMER

27. L-glutamate:NAD+ oxidoreductase (transaminating) (MNXR31608_i), EC 1.4.1.14
   H(+) + NADH(2-) + 2-oxoglutarate + L-glutamine zwitterion <-> NAD(+) + 2 L-glutamate  (intracellular)
   Genes: GLUD1 or GLUD2

28. L-Glutamate:NADP+ oxidoreductase (transaminating) (MNXR31609_i), EC 1.4.1.13
   H(+) + 2-oxoglutarate + L-glutamine zwitterion + NADPH <-> NADP(+) + 2 L-glutamate  (intracellular)
   Genes: GLUD1 or GLUD2

29. Succinate-semialdehyde:NADP+ oxidoreductase (MNXR4910_i), EC 1.2.1.16, 1.2.1.79
   2 H(+) + succinate(2-) + NADPH <-> 4-oxobutanoate + H2O + NADP(+)  (intracellular)
   Genes: ALDH5A1 or MetaCyc_HS03550_MONOMER

30. Carbon-dioxide:ammonia ligase (ADP-forming,carbamate-phosphorylating) (MNXR6370_i), EC 6.3.4.16
   3 H(+) + carbamoyl phosphate(2-) + 2 ADP + phosphate <-> CO(2) + NH4(+) + H2O + 2 ATP  (intracellular)
   Genes: CPS1 or MetaCyc_HS00415_MONOMER

31. 2-oxoglutaramate amidohydrolase (MNXR5476_i), EC 3.5.1.-, 3.5.1.111, 3.5.1.3, 3.5.1.36
   H2O + 2-oxoglutaramate <-> NH4(+) + 2-oxoglutarate  (intracellular)
   Genes: NIT2

32. L-Asparagine amidohydrolase (MNXR842_i), EC 3.5.1.1, 3.5.1.38, 3.5.5.4
   NH4(+) + L-aspartate(1-) <-> L-asparagine zwitterion + H2O  (intracellular)
   Genes: ASNS or MetaCyc_HS15413_MONOMER or MetaCyc_HS08648_MONOMER

33. L-Aspartate ammonia-lyase (MNXR869_i), EC 3.5.1.38, 4.3.1.1
   NH4(+) + fumarate(2-) <-> L-aspartate(1-)  (intracellular)
   Genes: MetaCyc_HS04417_MONOMER

34. L-Citrulline:L-aspartate ligase (AMP-forming) (MNXR783_i), EC 6.3.4.5
   H(+) + diphosphate(3-) + AMP + (N(omega)-L-arginino)succinate(1-) <-> L-citrulline zwitterion + ATP + L-aspartate(1-)  (intracellular)
   Genes: ASS1 or MetaCyc_HS05204_MONOMER or MetaCyc_HS13756_MONOMER or MetaCyc_HS15303_MONOMER or MetaCyc_HS16608_MONOMER or MetaCyc_HS17316_MONOMER or MetaCyc_HS17447_MONOMER or MetaCyc_HS05425_MONOMER

35. L-alanine:oxaloacetate aminotransferase (MNXR14595_i), EC 2.6.1.12
   pyruvate + L-aspartate(1-) <-> L-alanine zwitterion + oxaloacetate  (intracellular)
   Genes: AGXT or GPT or AGXT2 or GPT2

36. 2-(Nomega-L-arginino)succinate arginine-lyase (fumarate-forming) (MNXR782_i), EC 4.3.2.1
   L-argininium(1+) + fumarate(2-) <-> (N(omega)-L-arginino)succinate(1-)  (intracellular)
   Genes: ASL or MetaCyc_HS12378_MONOMER or MetaCyc_HS10034_MONOMER

Genes: PPAT, MetaCyc_HS05157_MONOMER, MetaCyc_HS17638_MONOMER, ADSL, MetaCyc_HS02059_MONOMER, ADSS1, ADSS2, MetaCyc_HS11919_MONOMER, MetaCyc_HS16667_MONOMER, MetaCyc_HS00510_MONOMER, CAD, MetaCyc_ENSG00000084774_MONOMER, ASPA, ACY3, NIT2, ASNS, MetaCyc_HS01002_MONOMER, IL4I1, GOT1, GOT2, GPT, GPT2, MetaCyc_HS04361_MONOMER, MetaCyc_HS14628_MONOMER, MetaCyc_HS16074_MONOMER, MetaCyc_HS09890_MONOMER, MetaCyc_HS04858_MONOMER, DDO, ASS1, MetaCyc_HS05204_MONOMER, MetaCyc_HS13756_MONOMER, MetaCyc_HS15303_MONOMER, MetaCyc_HS16608_MONOMER, MetaCyc_HS17316_MONOMER, MetaCyc_HS17447_MONOMER, MetaCyc_HS05425_MONOMER, ASL, MetaCyc_HS12378_MONOMER, MetaCyc_HS10034_MONOMER, AGXT, AGXT2, MetaCyc_HS03685_MONOMER, MetaCyc_HS10525_MONOMER, MetaCyc_HS09332_MONOMER, MetaCyc_HS09610_MONOMER, ALDH5A1, MetaCyc_HS03550_MONOMER, GLUD1, GLUD2, MetaCyc_HS00018_MONOMER, MetaCyc_HS07548_MONOMER, ABAT, MetaCyc_HS02477_MONOMER, GAD1, GAD2, MetaCyc_HS06208_MONOMER, MetaCyc_HS05215_MONOMER, MetaCyc_HS13905_MONOMER, GLUL, GLS2, GLS, MetaCyc_HS06066_MONOMER, MetaCyc_HS17115_MONOMER, MetaCyc_HS03886_MONOMER, MetaCyc_HS06001_MONOMER, CPS1, MetaCyc_HS00415_MONOMER, ALDH4A1, MetaCyc_HS14757_MONOMER, MetaCyc_HS00056_MONOMER, GFPT1, GFPT2, GNPDA1, GNPDA2, MetaCyc_HS05529_MONOMER, MetaCyc_HS09974_MONOMER, MetaCyc_HS15413_MONOMER, MetaCyc_HS08648_MONOMER, MetaCyc_HS04417_MONOMER